octanoyl-[acyl-carrier protein] biosynthesis (mitochondria, yeast) in Ectocarpus
Subsystem of phaeogem Ectocarpus sp2 MALE, a genome-scale metabolic model of Ectocarpus. It holds 12 reactions and 20 genes.

1. Acyl-[acyl-carrier-protein]:malonyl-[acyl-carrier-protein]
   an acetyl-[acp] + a malonyl-[acp] + H+ -> a soluble [acyl-carrier protein] + an acetoacetyl-[acp] + CO2  (cytosol)
   Genes: (Ecto_sp2_M_contig12092_1584_1 and Ecto_sp2_M_contig13201_2300_1) or (Ecto_sp2_M_contig2642_7319_1) or (Ecto_sp2_M_contig11904_1461_1 and Ecto_sp2_M_contig8779_15755_1 and Ecto_sp2_M_contig12303_1713_1 and Ecto_sp2_M_contig9151_16096_1 and Ecto_sp2_M_contig9303_16240_1) or (Ecto_sp2_M_contig5183_11658_1) or (Ecto_sp2_M_contig1036_295_1) or (Ecto_sp2_M_contig9303_16240_1 and Ecto_sp2_M_contig12303_1713_1) or (Ecto_sp2_M_contig12092_1584_1)

2. acetoacetyl-[acyl-carrier protein] reductase
   an acetoacetyl-[acp] + NADPH + H+ -> a (3R)-3-hydroxybutanoyl-[acp] + NADP+  (cytosol)
   Genes: (Ecto_sp2_M_contig164_4033_1) or (Ecto_sp2_M_contig5645_12300_1 and Ecto_sp2_M_contig11944_1490_1) or (Ecto_sp2_M_contig2157_6001_1) or (Ecto_sp2_M_contig644_13332_1) or (Ecto_sp2_M_contig11944_1490_1) or (Ecto_sp2_M_contig5645_12300_1) or (Ecto_sp2_M_contig1072_567_1) or (Ecto_sp2_M_contig5250_11757_1 and Ecto_sp2_M_contig164_4033_1) or (Ecto_sp2_M_contig1483_3280_1)

3. (3R)-3-hydroxybutanoyl-[acyl-carrier-protein] hydratase
   a (3R)-3-hydroxybutanoyl-[acp] -> H2O + a (2E)-but-2-enoyl-[acp]  (cytosol)
   Genes: Ecto_sp2_M_contig587_12598_1

4. crotonyl-[acyl-carrier protein] reductase (NADP)
   a (2E)-but-2-enoyl-[acp] + NADPH + H+ -> a butanoyl-[acp] + NADP+  (cytosol)
   Genes: Ecto_sp2_M_contig34_8874_1

5. 3-oxo-hexanoyl-[acyl-carrier protein] synthase
   a butanoyl-[acp] + a malonyl-[acp] + H+ -> a 3-oxohexanoyl-[acp] + CO2 + a soluble [acyl-carrier protein]  (cytosol)
   Genes: (Ecto_sp2_M_contig12092_1584_1) or (Ecto_sp2_M_contig12092_1584_1 and Ecto_sp2_M_contig13201_2300_1) or (Ecto_sp2_M_contig2642_7319_1) or (Ecto_sp2_M_contig11904_1461_1 and Ecto_sp2_M_contig8779_15755_1 and Ecto_sp2_M_contig12303_1713_1 and Ecto_sp2_M_contig9151_16096_1 and Ecto_sp2_M_contig9303_16240_1) or (Ecto_sp2_M_contig5183_11658_1) or (Ecto_sp2_M_contig1036_295_1) or (Ecto_sp2_M_contig9303_16240_1 and Ecto_sp2_M_contig12303_1713_1)

6. 3-hydroxyhexanoyl-[acyl-carrier protein] reductase
   a 3-oxohexanoyl-[acp] + NADPH + H+ -> a (3R)-3-hydroxyhexanoyl-[acp] + NADP+  (cytosol)
   Genes: (Ecto_sp2_M_contig164_4033_1) or (Ecto_sp2_M_contig1072_567_1) or (Ecto_sp2_M_contig5645_12300_1) or (Ecto_sp2_M_contig2157_6001_1) or (Ecto_sp2_M_contig644_13332_1) or (Ecto_sp2_M_contig5645_12300_1 and Ecto_sp2_M_contig11944_1490_1) or (Ecto_sp2_M_contig11944_1490_1) or (Ecto_sp2_M_contig5250_11757_1 and Ecto_sp2_M_contig164_4033_1) or (Ecto_sp2_M_contig1483_3280_1)

7. (3R)-3-Hydroxybutanoyl-[acyl-carrier-protein] hydro-lyase
   a (3R)-3-hydroxyhexanoyl-[acp] -> a (2E)-hex-2-enoyl-[acp] + H2O  (cytosol)
   Genes: Ecto_sp2_M_contig587_12598_1

8. trans hex-2-enoyl-[acp] reductase
   a (2E)-hex-2-enoyl-[acp] + NADPH + H+ -> a hexanoyl-[acp] + NADP+  (cytosol)
   Genes: Ecto_sp2_M_contig34_8874_1

9. 3-oxo-octanoyl-[acyl-carrier protein] synthase
   a hexanoyl-[acp] + a malonyl-[acp] + H+ -> a 3-oxooctanoyl-[acp] + CO2 + a soluble [acyl-carrier protein]  (cytosol)
   Genes: (Ecto_sp2_M_contig12092_1584_1 and Ecto_sp2_M_contig13201_2300_1) or (Ecto_sp2_M_contig9303_16240_1 and Ecto_sp2_M_contig12303_1713_1) or (Ecto_sp2_M_contig2642_7319_1) or (Ecto_sp2_M_contig1036_295_1) or (Ecto_sp2_M_contig12092_1584_1) or (Ecto_sp2_M_contig11904_1461_1 and Ecto_sp2_M_contig8779_15755_1 and Ecto_sp2_M_contig12303_1713_1 and Ecto_sp2_M_contig9151_16096_1 and Ecto_sp2_M_contig9303_16240_1) or (Ecto_sp2_M_contig5183_11658_1)

10. 3-oxo-octanoyl-[acyl-carrier protein] reductase
   a 3-oxooctanoyl-[acp] + NADPH + H+ -> a (3R)-3-hydroxyoctanoyl-[acp] + NADP+  (cytosol)
   Genes: (Ecto_sp2_M_contig164_4033_1) or (Ecto_sp2_M_contig5645_12300_1 and Ecto_sp2_M_contig11944_1490_1) or (Ecto_sp2_M_contig11944_1490_1) or (Ecto_sp2_M_contig5645_12300_1) or (Ecto_sp2_M_contig1072_567_1) or (Ecto_sp2_M_contig5250_11757_1 and Ecto_sp2_M_contig164_4033_1) or (Ecto_sp2_M_contig2157_6001_1) or (Ecto_sp2_M_contig644_13332_1) or (Ecto_sp2_M_contig1483_3280_1)

11. (3R)-3-hydroxyoctanoyl-[acyl-carrier protein] hydro-lyase (oct-2-enoyl-[acyl-carrier protein]-forming)
   a (3R)-3-hydroxyoctanoyl-[acp] -> a (2E)-oct-2-enoyl-[acp] + H2O  (cytosol)
   Genes: Ecto_sp2_M_contig587_12598_1

12. trans oct-2-enoyl-[acyl-carrier protein] reductase
   a (2E)-oct-2-enoyl-[acp] + NADPH + H+ -> an octanoyl-[acp] + NADP+  (cytosol)
   Genes: Ecto_sp2_M_contig34_8874_1

Genes: Ecto_sp2_M_contig12092_1584_1, Ecto_sp2_M_contig13201_2300_1, Ecto_sp2_M_contig2642_7319_1, Ecto_sp2_M_contig11904_1461_1, Ecto_sp2_M_contig8779_15755_1, Ecto_sp2_M_contig12303_1713_1, Ecto_sp2_M_contig9151_16096_1, Ecto_sp2_M_contig9303_16240_1, Ecto_sp2_M_contig5183_11658_1, Ecto_sp2_M_contig1036_295_1, Ecto_sp2_M_contig587_12598_1, Ecto_sp2_M_contig164_4033_1, Ecto_sp2_M_contig5645_12300_1, Ecto_sp2_M_contig11944_1490_1, Ecto_sp2_M_contig2157_6001_1, Ecto_sp2_M_contig644_13332_1, Ecto_sp2_M_contig1072_567_1, Ecto_sp2_M_contig5250_11757_1, Ecto_sp2_M_contig1483_3280_1, Ecto_sp2_M_contig34_8874_1